One subsystem of Generated by homology with MetaCyc database (JunGeng/Microbiota-D3), a genome-scale metabolic model of Fusobacterium mortiferum ATCC 9817: 5 reactions and 5 genes.

1. dihydroorotase;dihydrooratase, EC 3.5.2.3
   (S)-dihydroorotate + H2O <=> N-carbamoyl-L-aspartate + H+  (system)
   Genes: C4N19_RS10360

2. aspartate carbamoyltransferase;aspartate transcarbamylase, EC 2.1.3.2
   carbamoyl phosphate + L-aspartate <=> N-carbamoyl-L-aspartate + H+ + phosphate  (system)
   Genes: C4N19_RS10360

3. carbamoyl phosphate synthase;carbamoyl-phosphate synthetase;carbamoyl phosphate synthetase;glutamine-dependent carbamoyl-phosphate synthase;carbamoyl-phosphate synthase (glutamine-hydrolysing), EC 6.3.5.5
   2 ATP + L-glutamine + hydrogencarbonate + H2O => 2 ADP + carbamoyl phosphate + L-glutamate + 2 H+ + phosphate  (system)
   Genes: C4N19_RS10825 or carB or C4N19_RS10360

4. orotidine-5'-phosphate decarboxylase;orotidine 5'-phosphate decarboxylase, EC 4.1.1.23
   orotidine 5'-phosphate + H+ => CO2 + UMP  (system)
   Genes: pyrF

5. orotate phosphoribosyltransferase, EC 2.4.2.10
   orotidine 5'-phosphate + diphosphate <=> orotate + 5-phospho-alpha-D-ribose 1-diphosphate  (system)
   Genes: pyrE

Genes: C4N19_RS10360, C4N19_RS10825, carB, pyrF, pyrE

Subsystem: UMP biosynthesis I